One subsystem of NdisplodereJUm2807 (maureencarey/paradigm), a genome-scale metabolic model of an organism or community that the file does not name: 16 reactions and 6 genes.
The model file names no subsystems; reactions are grouped by the subsystem or pathway that their identifiers have in BiGG, VMH, KEGG or MetaCyc, so a group may be only a fragment of its pathway.

reaction | equation | compartment | EC | gene rule | PMID
Acyl-[acyl-carrier-protein] synthetase  (n-C18:1) | Acyl carrier protein + ATP + Octadecenoate (n-C18:1) → AMP + Cis-octadec-11-enoyl-[acyl-carrier protein] (n-C18:1) + Diphosphate | cytosol | - | NEDG_00937-t36_1-p1 | -
Acyl-[acyl-carrier-protein] synthetase  (n-C18:0) | Acyl carrier protein + ATP + Octadecanoate (n-C18:0) → AMP + Octadecanoyl-ACP (n-C18:0ACP) + Diphosphate | cytosol | 6.2.1.20 | NEDG_00937-t36_1-p1 | -
Acyl-[acyl-carrier-protein] synthetase  (n-C8:0) | Acyl carrier protein + ATP + Octanoate (n-C8:0) → AMP + Octanoyl-ACP (n-C8:0ACP) + Diphosphate | cytosol | 6.2.1. | NEDG_00937-t36_1-p1 | -
Glucosamine-1-phosphate N-acetyltransferase | Acetyl-CoA + D-Glucosamine 1-phosphate → N-Acetyl-D-glucosamine 1-phosphate + CoA + H+ | cytosol | 2.3.1.157, 2.3.1.4 | NEDG_00925-t36_1-p1 | -
UDP-N-acetylglucosamine diphosphorylase | N-Acetyl-D-glucosamine 1-phosphate + H+ + UTP → Diphosphate + UDP-N-acetyl-D-glucosamine | cytosol | 2.7.7.23 | NEDG_00925-t36_1-p1 or NEDG_01823-t36_1-p1 | -
Mannose-1-phosphate guanylyltransferase (GDP) | GDP + H+ + D-Mannose 1-phosphate → GDP-D-mannose + Phosphate | cytosol | 2.7.7.22 | NEDG_00925-t36_1-p1 | -
Acyl-[acyl-carrier-protein] synthetase (n-C14:0) | Acyl carrier protein + ATP + Tetradecanoate (n-C14:0) → AMP + Myristoyl-ACP (n-C14:0ACP) + Diphosphate | cytosol | 6.2.1.20 | NEDG_00937-t36_1-p1 | -
Acyl-[acyl-carrier-protein] synthetase  (n-C16:0) | Acyl carrier protein + ATP + Hexadecanoate (n-C16:0) → AMP + Palmitoyl-ACP (n-C16:0ACP) + Diphosphate | cytosol | 6.2.1.20 | NEDG_00937-t36_1-p1 | -
Acyl-[acyl-carrier-protein] synthetase  (n-C16:1) | Acyl carrier protein + ATP + Hexadecenoate (n-C16:1) → AMP + Cis-hexadec-9-enoyl-[acyl-carrier protein] (n-C16:1) + Diphosphate | cytosol | - | NEDG_00937-t36_1-p1 | -
Acyl-[acyl-carrier-protein] synthetase  (n-C12:0) | Acyl carrier protein + ATP + Dodecanoate (n-C12:0) → AMP + Dodecanoyl-ACP (n-C12:0ACP) + Diphosphate | cytosol | 6.2.1. | NEDG_00937-t36_1-p1 | -
UTP-glucose-1-phosphate uridylyltransferase (irreversible) | D-Glucose 1-phosphate + H+ + UTP → Diphosphate + UDPglucose | cytosol | 2.7.7.64, 2.7.7.9 | NEDG_00925-t36_1-p1 or NEDG_01496-t36_1-p1 | -
Glucose-1-phosphate thymidylyltransferase | DTTP + D-Glucose 1-phosphate + H+ → DTDPglucose + Diphosphate | cytosol | 2.7.7.24 | NEDG_00925-t36_1-p1 | -
Phosphoglucosamine mutase | D-Glucosamine 1-phosphate → D-Glucosamine 6-phosphate | cytosol | 5.4.2.10 | NEDG_00957-t36_1-p1 | -
Acyl-[acyl-carrier-protein] synthetase  (n-C14:1) | Acyl carrier protein + ATP + Tetradecenoate (n-C14:1) → AMP + Diphosphate + Cis-tetradec-7-enoyl-[acyl-carrier protein] (n-C14:1) | cytosol | 6.2.1.20 | NEDG_00937-t36_1-p1 | -
Acyl-[acyl-carrier-protein] synthetase  (n-C10:0) | Acyl carrier protein + ATP + Decanoate (n-C10:0) → AMP + Decanoyl-ACP (n-C10:0ACP) + Diphosphate | cytosol | 6.2.1.20 | NEDG_00937-t36_1-p1 | -
Glutamine-fructose-6-phosphate transaminase | D-Fructose 6-phosphate + L-Glutamine → D-Glucosamine 6-phosphate + L-Glutamate | cytosol | 2.6.1.16 | NEDG_01951-t36_1-p1 | -

Subsystem: Cell Envelope Biosynthesis